Gut microbiome atlas model msp_0104: Ubiquinone and other terpenoid-quinone biosynthesis
Organism: Emergencia timonensis (metagenomic species pangenome msp_0104)
10 reactions.
The model file names no subsystems; reactions are grouped by the subsystem or pathway that their identifiers have in BiGG, VMH, KEGG or MetaCyc, so a group may be only a fragment of its pathway.

- 2-Oxoglutarate + L-Tyrosine ⇌ L-Glutamate + p-hydroxyphenylpyruvate in the cytosol. L-Tyrosine:2-oxoglutarate aminotransferase (EC 2.6.1.1, 2.6.1.1, 2.6.1.9, 2.6.1.5, 2.6.1.57, 2.6.1.9), no gene assigned.
- S-Adenosyl-L-methionine + 2-Octaprenyl-6-hydroxyphenol → S-Adenosyl-homocysteine + H+ + 2-Octaprenyl-6-methoxyphenol in the cytosol. 2-octaprenyl-6-hydroxyphenol methylase (EC 2.1.1.64), no gene assigned.
- S-Adenosyl-L-methionine + 2-Octaprenyl-3-methyl-5-hydroxy-6-methoxy-1,4-benzoquinone ⇌ S-Adenosyl-homocysteine + Ubiquinone-8 in the cytosol. 3-demethylubiquinone-9 3-o-methyltransferase (EC 2.1.1.64), no gene assigned.
- S-Adenosyl-L-methionine + 3-Polyprenylcatechol ⇌ S-Adenosyl-homocysteine + 2-Polyprenyl-6-methoxyphenol in the cytosol. S-adenosyl-L-methionine:3-polyprenylcatechol 1-O-methyltransferase (EC 2.1.1.-), no gene assigned.
- S-Adenosyl-L-methionine + 2-Octaprenyl-6-methoxy-1,4-benzoquinone → S-Adenosyl-homocysteine + H+ + 2-Octaprenyl-3-methyl-6-methoxy-1,4-benzoquinone in the cytosol. rxn03397 (EC 2.1.1.-), no gene assigned.
- S-Adenosyl-L-methionine + Demethylphylloquinone → S-Adenosyl-homocysteine + H+ + Vitamin K1 in the cytosol. rxn04674 (EC 2.1.1.-), no gene assigned.
- S-Adenosyl-L-methionine + H+ + 2dmmq7 → S-Adenosyl-homocysteine + mql7 in the cytosol. s-adenosylmethione:2-demethylmenaquinol methyltransferase (EC 2.1.1.-), no gene assigned.
- S-Adenosyl-L-methionine + 2-Methyl-6-phytylquinol → S-Adenosyl-homocysteine + H+ + 2,3-Dimethyl-5-phytylquinol in the cytosol. rxn07332 (EC 2.1.1.-, 2.1.1.295), no gene assigned.
- 2,3-Dimethyl-5-phytylquinol → gamma-Tocopherol in the cytosol. rxn07333 (EC 5.5.1.24), no gene assigned.
- 2-Methyl-6-phytylquinol → delta-Tocopherol in the cytosol. rxn07334, no gene assigned.